446043.0 (lanl/friendlyNets): Butanoate metabolism
Organism: uncultured Lachnospira sp.
3 reactions and 3 genes.
The model file names no subsystems; reactions are grouped by the subsystem or pathway that their identifiers have in BiGG, VMH, KEGG or MetaCyc, so a group may be only a fragment of its pathway.

1. Butanoyl-CoA:acetate CoA-transferase (rxn00875_c0), EC 2.8.3.8
   Butyryl-CoA + Acetate ⇌ Butyrate + Acetyl-CoA  (cytosol)
   Genes: SCI87223.1

2. rxn02527 (rxn02527_c0), EC 1.1.1.-
   Butanal + NADH + H+ ⇌ n-Butanol + NAD  (cytosol)
   Genes: SCJ05092.1

3. Acetoacetate:CoA ligase (AMP-forming) (rxn00988_c0), EC 6.2.1.16
   ATP + CoA + Acetoacetate → PPi + AMP + H+ + Acetoacetyl-CoA  (cytosol)
   Genes: SCJ57351.1